Achromobacter xylosoxidans GCF_002192705.1 (cristalzucsd/Achromobacter_xylosoxidans): Alternate Carbon Metabolism
Organism: Achromobacter xylosoxidans
145 reactions and 120 genes.
The model file names no subsystems; reactions are grouped by the subsystem or pathway that their identifiers have in BiGG, VMH, KEGG or MetaCyc, so a group may be only a fragment of its pathway.

1. Phosphopentomutase (PPM), EC 5.4.2.7, 5.4.2.2
   Alpha-D-Ribose 1-phosphate <-> Alpha-D-Ribose 5-phosphate  (cytoplasm)
   Genes: G_WP_088141740__46__1 [WP_088141740.1] or G_WP_143218514__46__1 [WP_143218514.1]
   MetaNetX MNXR103115

2. Ribose 5-phosphate phosphatase (R5PP)
   Alpha-D-Ribose 5-phosphate + H2O -> D-Ribose + Phosphate  (cytoplasm)
   Genes: G_WP_088157585__46__1 [WP_088157585.1]
   MetaNetX MNXR103410

3. Ribokinase (RBK), EC 2.7.1.15
   D-Ribose + ATP -> Alpha-D-Ribose 5-phosphate + H+ + ADP  (cytoplasm)
   Genes: G_WP_088155148__46__1 [WP_088155148.1]
   MetaNetX MNXR103431

4. Arabinose-5-phosphate isomerase (A5PISO), EC 5.3.1.13
   D-Ribulose 5-phosphate <-> D-Arabinose 5-phosphate  (cytoplasm)
   Genes: G_WP_088143235__46__1 [WP_088143235.1]
   Rhea 23105, 23107; KEGG R01530; MetaNetX MNXR95132

5. Aldehyde dehydrogenase (acetaldehyde, NADP) (ALDD2y), EC 1.2.1.4, 1.2.1.-, 1.2.1.5
   NADP+ + H2O + Acetaldehyde -> Acetate + 2 H+ + NADPH  (cytoplasm)
   Genes: G_WP_088142654__46__1 [WP_088142654.1] or G_WP_088157134__46__1 [WP_088157134.1]
   Rhea 25298, 25300; KEGG R00711; MetaNetX MNXR95750

6. L-rhamnose isomerase (RMI), EC 5.3.1.14
   L-Rhamnose <-> L-Rhamnulose  (cytoplasm)
   Rhea 23161, 23163; KEGG R02437; MetaNetX MNXR104038

7. Rhamnulokinase (RMK), EC 2.7.1.5
   ATP + L-Rhamnulose -> H+ + ADP + L-Rhamnulose 1-phosphate  (cytoplasm)
   Rhea 20119, 20117; KEGG R03014; MetaNetX MNXR104039

8. Rhamnulose-1-phosphate aldolase (RMPA), EC 4.1.2.19
   L-Rhamnulose 1-phosphate <-> Dihydroxyacetone phosphate + L-Lactaldehyde  (cytoplasm)
   Genes: G_WP_088141855__46__1 [WP_088141855.1]
   Rhea 19689, 19691; KEGG R02263; MetaNetX MNXR104043

9. Tagatose-bisphosphate aldolase (TGBPA), EC 4.1.2.40
   D-Tagatose 1,6-biphosphate <-> Dihydroxyacetone phosphate + Glyceraldehyde 3-phosphate  (cytoplasm)
   Genes: G_WP_088142262__46__1 [WP_088142262.1]
   Rhea 22949, 22950; KEGG R01069; MetaNetX MNXR104798

10. Glycerol-3-phosphate dehydrogenase (NADP) (G3PD2), EC 1.1.1.94
   Glycerol 3-phosphate + NADP+ <-> Dihydroxyacetone phosphate + H+ + NADPH  (cytoplasm)
   Genes: G_WP_088158422__46__1 [WP_088158422.1]
   Rhea 11096, 11099; KEGG R00844; MetaNetX MNXR99877

11. Alkaline phosphatase (ALKP), EC 3.1.3.2, 3.1.3.1
   Dihydroxyacetone phosphate + H2O -> Phosphate + Dihydroxyacetone  (cytoplasm)
   Genes: G_WP_088159151__46__1 [WP_088159151.1]
   Rhea 51731, 51728; KEGG R01010; MetaNetX MNXR95764

12. Dihydroxyacetone phosphotransferase (DHAPT), EC 2.7.1.121
   Phosphoenolpyruvate + Dihydroxyacetone -> Dihydroxyacetone phosphate + Pyruvate  (cytoplasm)
   Genes: G_WP_088155939__46__1 [WP_088155939.1]
   Rhea 18383, 18382; KEGG R01012; MetaNetX MNXR97364

13. L-fuculose 1-phosphate aldolase (FCLPA), EC 4.1.2.17
   L-Fuculose 1-phosphate <-> Dihydroxyacetone phosphate + L-Lactaldehyde  (cytoplasm)
   Genes: G_WP_088159039__46__1 [WP_088159039.1]
   Rhea 12934, 12936; KEGG R02262; MetaNetX MNXR99470

14. Lacaldehyde reductase (S-propane-1,2-diol forming) (LCARS), EC 1.1.1.77
   H+ + L-Lactaldehyde + NADH <-> NAD+ + (S)-Propane-1,2-diol  (cytoplasm)
   Genes: G_WP_088157134__46__1 [WP_088157134.1]
   Rhea 15936, 15935; KEGG R02258; MetaNetX MNXR95714

15. Lactaldehyde dehydrogenase (LCADi), EC 1.2.1.22
   NAD+ + L-Lactaldehyde + H2O -> 2 H+ + L-Lactate + NADH  (cytoplasm)
   Genes: G_WP_088156674__46__1 [WP_088156674.1] or G_WP_054455268__46__1 [WP_054455268.1] or G_WP_054455268__46__1 [WP_054455268.1] or G_WP_054455268__46__1 [WP_054455268.1] or G_WP_088158408__46__1 [WP_088158408.1] or G_WP_088157391__46__1 [WP_088157391.1] or G_WP_088157132__46__1 [WP_088157132.1]
   Rhea 14279, 14277; KEGG R01446; MetaNetX MNXR101018

16. Lacaldehyde reductase (S-propane-1,2-diol forming) (LCARSyi)
   H+ + L-Lactaldehyde + NADPH -> NADP+ + (S)-Propane-1,2-diol  (cytoplasm)
   Genes: G_WP_088142178__46__1 [WP_088142178.1] or G_WP_088140647__46__1 [WP_088140647.1]

17. 2-keto-3-deoxy-L-rhamnonate aldolase (LKDRA)
   2-dehydro-3-deoxy-L-rhamnonate <-> L-Lactaldehyde + Pyruvate  (cytoplasm)
   Genes: G_WP_088158895__46__1 [WP_088158895.1]

18. Methylisocitrate lyase (MCITL2), EC 4.1.3.30
   Methylisocitrate <-> Succinate + Pyruvate  (cytoplasm)
   Genes: G_WP_054450739__46__1 [WP_054450739.1] or G_WP_054450739__46__1 [WP_054450739.1]
   Rhea 16812, 16811; KEGG R00409; MetaNetX MNXR101415

19. 2-dehydro-3-deoxy-D-arabinonate Aldolase (2DDARAA)
   2-dehydro-3-deoxy-D-arabinonate <-> Pyruvate + Glycolaldehyde  (cytoplasm)
   Genes: G_WP_088141982__46__1 [WP_088141982.1]

20. 2-dehydro-3-deoxy-6-phosphogalactonate aldolase (DDPGALA), EC 4.1.2.21, 4.1.2.55
   2-Dehydro-3-deoxy-D-galactonate 6-phosphate <-> Glyceraldehyde 3-phosphate + Pyruvate  (cytoplasm)
   Genes: G_WP_088158294__46__1 [WP_088158294.1]
   Rhea 24464, 24466; KEGG R01064; MetaNetX MNXR97220

21. Glyceraldehyde-3-phosphate phosphatase (GAPP)
   Glyceraldehyde 3-phosphate + H2O -> D-Glyceraldehyde + Phosphate  (cytoplasm)
   Genes: G_WP_088157585__46__1 [WP_088157585.1]

22. Alcohol dehydrogenase (glycerol) (ALCD19), EC 1.1.1.72, 1.1.1.21
   D-Glyceraldehyde + H+ + NADH <-> NAD+ + Glycerol  (cytoplasm)
   Genes: G_WP_088142178__46__1 [WP_088142178.1]
   Rhea 30029, 30027; KEGG R01036; MetaNetX MNXR95709

23. Glycerol kinase (GLYK), EC 2.7.1.30
   ATP + Glycerol -> H+ + Glycerol 3-phosphate + ADP  (cytoplasm)
   Genes: G_WP_088138181__46__1 [WP_088138181.1]
   Rhea 21644, 21645; KEGG R00847; MetaNetX MNXR100348

24. Glycerol dehydrogenase (GLYCDx), EC 1.1.1.6
   NAD+ + Glycerol -> H+ + Dihydroxyacetone + NADH  (cytoplasm)
   Genes: G_WP_088159249__46__1 [WP_088159249.1]
   Rhea 13770, 13772; KEGG R01034; MetaNetX MNXR100326

25. Propanoyl-CoA: succinate CoA-transferase (PPCSCT), EC 2.8.3.1
   Propanoyl-CoA + Succinate -> Propionate (n-C3:0) + Succinyl-CoA  (cytoplasm)
   Genes: G_WP_088159232__46__1 [WP_088159232.1]
   MetaNetX MNXR103103

26. Acetate-CoA ligase (ADP-forming) (ACCOAL), EC 6.2.1.13
   ATP + Propionate (n-C3:0) + CoA -> ADP + Phosphate + Propanoyl-CoA  (cytoplasm)
   Genes: G_WP_088139068__46__1 [WP_088139068.1] or G_WP_088154812__46__1 [WP_088154812.1]
   MetaNetX MNXR95221

27. Phosphate acetyltransferase (PTA2), EC 2.3.1.8, 2.3.1.222
   Phosphate + Propanoyl-CoA -> Propanoyl phosphate + CoA  (cytoplasm)
   Genes: G_WP_088159021__46__1 [WP_088159021.1] or G_WP_088158869__46__1 [WP_088158869.1]
   Rhea 28046, 28049; KEGG R00921; MetaNetX MNXR102416

28. Propionate kinase (PPAKr), EC 2.7.2.15
   Propanoyl phosphate + ADP <-> ATP + Propionate (n-C3:0)  (cytoplasm)
   Genes: G_WP_088142223__46__1 [WP_088142223.1]
   MetaNetX MNXR95897

29. 2-methylcitrate synthase (MCITS), EC 2.3.3.5
   Propanoyl-CoA + H2O + Oxaloacetate -> H+ + 2-Methylcitrate + CoA  (cytoplasm)
   Genes: G_WP_088139103__46__1 [WP_088139103.1]
   Rhea 23781, 23780; KEGG R00931; MetaNetX MNXR101417

30. 2-methylcitrate dehydratase (MCITD), EC 4.2.1.79
   2-Methylcitrate -> Cis-2-Methylaconitate + H2O  (cytoplasm)
   Genes: G_WP_088157577__46__1 [WP_088157577.1]
   Rhea 17725, 17728; KEGG R04424; MetaNetX MNXR101413

31. 2-methylisocitrate dehydratase (MICITDr), EC 4.2.1.99
   Cis-2-Methylaconitate + H2O <-> Methylisocitrate  (cytoplasm)
   Genes: G_WP_088157577__46__1 [WP_088157577.1] or G_WP_088158462__46__1 [WP_088158462.1] or G_WP_088158462__46__1 [WP_088158462.1]
   Rhea 17943, 17944; KEGG R04425; MetaNetX MNXR101580

32. Propanoyl-CoA:NADP+ 2-oxidoreductase (PCNO), EC 1.3.1.-, 1.3.1.84
   Propanoyl-CoA + NADP+ <-> H+ + NADPH + Propenoyl-CoA  (cytoplasm)
   Genes: G_WP_088142178__46__1 [WP_088142178.1]
   Rhea 26456, 26455; KEGG R00919; MetaNetX MNXR102415

33. 5-dehydro-4-deoxyglucarate aldolase (GLCRAL), EC 4.1.2.20
   5-Dehydro-4-deoxy-D-glucarate -> 2-Hydroxy-3-oxopropanoate + Pyruvate  (cytoplasm)
   Genes: G_WP_088159319__46__1 [WP_088159319.1]
   Rhea 27727, 27726; KEGG R02754; MetaNetX MNXR100219

34. Tartronate semialdehyde reductase (TRSARr), EC 1.1.1.60
   H+ + 2-Hydroxy-3-oxopropanoate + NADH <-> NAD+ + (R)-Glycerate  (cytoplasm)
   Genes: G_WP_088157314__46__1 [WP_088157314.1]
   Rhea 18846, 18845; KEGG R01745; MetaNetX MNXR100682

35. Hydroxypyruvate isomerase (HPYRI), EC 5.3.1.22
   Hydroxypyruvate <-> 2-Hydroxy-3-oxopropanoate  (cytoplasm)
   Genes: G_WP_088143170__46__1 [WP_088143170.1] or G_WP_088143170__46__1 [WP_088143170.1]
   Rhea 11955, 11954; KEGG R01394; MetaNetX MNXR100692

36. D-mannonate hydrolyase (MNNH), EC 4.2.1.8
   D-Mannonate -> 2-Dehydro-3-deoxy-D-gluconate + H2O  (cytoplasm)
   Genes: G_WP_088142648__46__1 [WP_088142648.1]
   Rhea 20098, 20097; KEGG R05606; MetaNetX MNXR138624

37. 2-dehydro-3-deoxygluconokinase (DDGLK), EC 2.7.1.45, 2.7.1.178
   2-Dehydro-3-deoxy-D-gluconate + ATP -> H+ + ADP + 2-Dehydro-3-deoxy-D-gluconate 6-phosphate  (cytoplasm)
   Genes: G_WP_088138476__46__1 [WP_088138476.1]
   Rhea 14799, 14797; KEGG R01541; MetaNetX MNXR138209

38. Phosphomannomutase (PMANM), EC 5.4.2.8
   D-Mannose 1-phosphate <-> D-Mannose 6-phosphate  (cytoplasm)
   Genes: G_WP_088141740__46__1 [WP_088141740.1] or G_WP_143218514__46__1 [WP_143218514.1]
   Rhea 11141, 11143; KEGG R01818; MetaNetX MNXR101729

39. Mannose-6-phosphate isomerase (MAN6PI), EC 5.3.1.8
   D-Mannose 6-phosphate <-> D-Fructose 6-phosphate  (cytoplasm)
   Genes: G_WP_088141736__46__1 [WP_088141736.1]
   KEGG R01819; MetaNetX MNXR101382

40. Allulose 6-phosphate epimerase (ALLULPE), EC 5.1.3.-
   Allulose 6-phosphate <-> D-Fructose 6-phosphate  (cytoplasm)
   Genes: G_WP_088158386__46__1 [WP_088158386.1]
   KEGG R09031; MetaNetX MNXR95774

41. D-fructose 6-phosphate phosphatase (F6PP)
   H2O + D-Fructose 6-phosphate -> D-Fructose + Phosphate  (cytoplasm)
   Genes: G_WP_088157585__46__1 [WP_088157585.1]
   MetaNetX MNXR99077

42. Xylose isomerase (XYLI2), EC 5.3.1.5
   D-Glucose <-> D-Fructose  (cytoplasm)
   Rhea 28546, 28547; KEGG R00307; MetaNetX MNXR105254

43. Hexokinase (D-fructose:ATP) (HEX7), EC 2.7.1.1, 2.7.1.4
   D-Fructose + ATP -> H+ + ADP + D-Fructose 6-phosphate  (cytoplasm)
   KEGG R00867; MetaNetX MNXR100614

44. Sorbitol-6-phosphate dehydrogenase (SBTPD), EC 1.1.1.140
   NAD+ + D-Sorbitol 6-phosphate <-> H+ + D-Fructose 6-phosphate + NADH  (cytoplasm)
   Genes: G_WP_088159251__46__1 [WP_088159251.1]
   Rhea 19840, 19839; KEGG R05607; MetaNetX MNXR104285

45. Mannose 6-phosphate phosphatase (MN6PP)
   H2O + D-Mannose 6-phosphate -> Phosphate + D-Mannose  (cytoplasm)
   Genes: G_WP_088157585__46__1 [WP_088157585.1]
   Rhea 28556, 28557; MetaNetX MNXR101671

46. UDPglucose 4-epimerase (UDPG4E), EC 5.1.3.2
   UDPglucose <-> UDPgalactose  (cytoplasm)
   Genes: G_WP_088153657__46__1 [WP_088153657.1]
   Rhea 22170, 22168; KEGG R00291; MetaNetX MNXR143428

47. 2,3-dihydroxyphenylpropionate dehydrogenase (DHPPD), EC 1.3.1.87
   NAD+ + Cis-3-(3-carboxyethyl)-3,5-cyclohexadiene-1,2-diol -> H+ + 3-(2,3-Dihydroxyphenyl)propanoate + NADH  (cytoplasm)
   Genes: G_WP_088157433__46__1 [WP_088157433.1]
   Rhea 25065, 25062; MetaNetX MNXR97434

48. 2,3-dihydroxycinnamate dehydrogenase (DHCIND), EC 1.3.1.87
   NAD+ + Cis-3-(3-carboxyethenyl)-3,5-cyclohexadiene-1,2-diol -> H+ + 2,3-dihydroxicinnamic acid + NADH  (cytoplasm)
   Genes: G_WP_088157433__46__1 [WP_088157433.1]
   Rhea 25068, 25067; KEGG R06785; MetaNetX MNXR97378

49. Adenosine hydrolase (ADNUC), EC 3.2.2.8, 3.2.2.7, 3.2.2.1
   Adenosine + H2O -> D-Ribose + Adenine  (cytoplasm)
   Genes: G_WP_088157431__46__1 [WP_088157431.1]
   Rhea 18672, 18671; KEGG R01245; MetaNetX MNXR95459

50. Phosphoglucomutase (PGMT), EC 5.4.2.2, 5.4.2.8, 5.4.2.5
   D-Glucose 1-phosphate <-> D-Glucose 6-phosphate  (cytoplasm)
   Genes: G_WP_088141740__46__1 [WP_088141740.1] or G_WP_143218514__46__1 [WP_143218514.1]
   KEGG R08639; MetaNetX MNXR102548

51. Fructose-1-phosphate kinase (FRUK), EC 2.7.1.56
   D-Fructose 1-phosphate + ATP -> H+ + ADP + D-Fructose 1,6-bisphosphate  (cytoplasm)
   Rhea 14216, 14213; MetaNetX MNXR99652

52. Trehalose-phosphatase (TRE6PP), EC 3.1.3.12
   H2O + Alpha,alpha'-Trehalose 6-phosphate -> Phosphate + Trehalose  (cytoplasm)
   Genes: G_WP_088142223__46__1 [WP_088142223.1]
   Rhea 23420, 23423; KEGG R02778, R06228; MetaNetX MNXR104926

53. 2,5-diketo-D-gluconate reductase (DKGLCNR1)
   H+ + 2,5-diketo-D-gluconate + NADPH -> 2-Dehydro-L-gulonate + NADP+  (cytoplasm)
   Genes: G_WP_088155277__46__1 [WP_088155277.1] or G_WP_088153872__46__1 [WP_088153872.1]
   MetaNetX MNXR97489

54. L-arabinose isomerase (ARAI), EC 5.3.1.4, 5.3.1.5
   L-Arabinose <-> L-Ribulose  (cytoplasm)
   MetaNetX MNXR95922

55. L-ribulokinase (L-ribulose) (RBK_L1), EC 2.7.1.16
   ATP + L-Ribulose -> H+ + ADP + L-Ribulose 5-phosphate  (cytoplasm)
   Rhea 22075, 22072; KEGG R02439; MetaNetX MNXR103433

56. L-ribulose-phosphate 4-epimerase (RBP4E), EC 5.1.3.4
   L-Ribulose 5-phosphate <-> D-Xylulose 5-phosphate  (cytoplasm)
   Genes: G_WP_088156644__46__1 [WP_088156644.1]
   Rhea 22370, 22371; KEGG R05850; MetaNetX MNXR103434

57. L-ascorbate 6-phosphate lactonase (ASCBPL), EC 3.1.1.-
   L-ascorbate-6-phosphate + H2O -> 3-keto-L-gulonate-6-phosphate + H+  (cytoplasm)
   Rhea 28803, 28804; KEGG R07677; MetaNetX MNXR138067

58. 3-keto-L-gulonate 6-phosphate decarboxylase (KG6PDC), EC 4.1.1.85
   3-keto-L-gulonate-6-phosphate + H+ -> L-Xylulose 5-phosphate + CO2  (cytoplasm)
   Rhea 14353, 14356; KEGG R07125; MetaNetX MNXR100935

59. L-xylulose 5-phosphate 3-epimerase (X5PL3E), EC 5.-.-.-, 5.1.3.22
   L-Xylulose 5-phosphate -> L-Ribulose 5-phosphate  (cytoplasm)
   Rhea 18498, 18500; KEGG R03244; MetaNetX MNXR105224

60. 2-hydroxy-6-ketonona-2,4-dienedioic acid hydrolase (HKNDDH), EC 3.7.1.14
   H2O + 2-Hydroxy-6-oxonona-2,4-diene-1,9-dioate -> H+ + Succinate + 2-Oxopent-4-enoate  (cytoplasm)
   Genes: G_WP_088159055__46__1 [WP_088159055.1]
   MetaNetX MNXR138518

61. 2-oxopent-4-enoate hydratase (OP4ENH), EC 4.2.1.80
   H2O + 2-Oxopent-4-enoate -> 4-Hydroxy-2-oxopentanoate  (cytoplasm)
   Genes: G_WP_088141393__46__1 [WP_088141393.1]
   Rhea 22582, 22581; MetaNetX MNXR126136

62. 2-O-alpha-mannosyl-6-phosphate-D-glycerate hydrolase (MANPGH), EC 3.2.1.170
   2(alpha-D-Mannosyl-6-phosphate)-D-glycerate + H2O -> (R)-Glycerate + D-Mannose 6-phosphate  (cytoplasm)
   Genes: G_WP_088153431__46__1 [WP_088153431.1]
   KEGG R09645; MetaNetX MNXR101397

63. N-acetylmannosamine 6-phosphate epimerase (AMANAPEr), EC 5.1.3.9
   N-Acetyl-D-mannosamine 6-phosphate <-> N-Acetyl-D-glucosamine 6-phosphate  (cytoplasm)
   Genes: G_WP_179216434__46__1 [WP_179216434.1]
   Rhea 25259, 25257; KEGG R02087; MetaNetX MNXR95804

64. N-acetylglucosamine-6-phosphate deacetylase (AGDC), EC 3.5.1.25
   N-Acetyl-D-glucosamine 6-phosphate + H2O -> Acetate + D-Glucosamine 6-phosphate  (cytoplasm)
   Rhea 22936, 22938; KEGG R02059; MetaNetX MNXR95528

65. Glucosamine-6-phosphate deaminase (G6PDA), EC 3.5.99.6
   H2O + D-Glucosamine 6-phosphate -> Ammonium + D-Fructose 6-phosphate  (cytoplasm)
   KEGG R00765; MetaNetX MNXR99905

66. N-Acetylneuraminate lyase (ACNML), EC 4.1.3.3
   N-Acetylneuraminate -> N-Acetyl-D-mannosamine + Pyruvate  (cytoplasm)
   Genes: G_WP_088141982__46__1 [WP_088141982.1]
   Rhea 23297, 23298; KEGG R01811; MetaNetX MNXR95296

67. Malate decarboxylating oxidoreductase (decarboxylating) (MALDDH), EC 1.1.1.83
   NAD+ + D-Malate -> Pyruvate + NADH + CO2  (cytoplasm)
   Genes: G_WP_088139488__46__1 [WP_088139488.1]
   Rhea 18366, 18365; KEGG R00215; MetaNetX MNXR101339

68. Ribose 1-phosphokinase (R1PK)
   Alpha-D-Ribose 1-phosphate + ATP -> H+ + D-Ribose 1,5-bisphosphate + ADP  (cytoplasm)
   Rhea 29776, 29775; MetaNetX MNXR103408

69. 3-keto-L-gulonate kinase (3KGK), EC 2.7.1.53
   ATP + 3-Dehydro-L-gulonate -> 3-keto-L-gulonate-6-phosphate + H+ + ADP  (cytoplasm)
   Genes: G_WP_088138181__46__1 [WP_088138181.1]
   Rhea 28222, 28223; KEGG R07127; MetaNetX MNXR94909

70. Allose kinase (ALLK), EC 2.7.1.55
   D-Allose + ATP -> H+ + ADP + D-Allose 6-phosphate  (cytoplasm)
   Genes: G_WP_088138557__46__1 [WP_088138557.1]
   KEGG R03576; MetaNetX MNXR95765

71. Allose 6-phosphate isomerase (ALLPI), EC 5.3.1.6
   D-Allose 6-phosphate <-> Allulose 6-phosphate  (cytoplasm)
   Genes: G_WP_088139463__46__1 [WP_088139463.1]
   Rhea 28430, 28433; KEGG R09030; MetaNetX MNXR95766

72. Glycerol 2-phosphate phosphatase (periplasmic) (G2PPpp), EC 3.1.3.19
   H2O + Glycerol 2-phosphate -> Glycerol + Phosphate  (periplasm)
   Genes: G_WP_373557769__46__1 [WP_373557769.1]
   Rhea 13106, 13108; KEGG R01043; MetaNetX MNXR99852

73. Aldehyde dehydrogenase (propanal, NADP) (ALDD3y)
   NADP+ + H2O + Propanal -> 2 H+ + Propionate (n-C3:0) + NADPH  (cytoplasm)
   Genes: G_WP_088142654__46__1 [WP_088142654.1] or G_WP_054455268__46__1 [WP_054455268.1] or G_WP_054455268__46__1 [WP_054455268.1] or G_WP_054455268__46__1 [WP_054455268.1] or G_WP_088158408__46__1 [WP_088158408.1] or G_WP_088157391__46__1 [WP_088157391.1] or G_WP_179215080__46__1 [WP_179215080.1] or G_WP_088157132__46__1 [WP_088157132.1]
   MetaNetX MNXR95754

74. 2-Oxobutanoate formate lyase (OBTFL), EC 2.3.1.54
   2-Oxobutanoate + CoA -> Propanoyl-CoA + Formate  (cytoplasm)
   Rhea 28055, 28056; KEGG R06987; MetaNetX MNXR102135

75. Formyl-CoA Transferase (FORCT), EC 2.8.3.16
   Oxalate + Formyl-CoA(4-) <-> Oxalyl-CoA + Formate  (cytoplasm)
   Genes: G_WP_088156035__46__1 [WP_088156035.1]
   Rhea 16546, 16545; KEGG R07290; MetaNetX MNXR99616

76. Oxalyl-CoA decarboxylase (OXCDC), EC 4.1.1.8
   H+ + Oxalyl-CoA -> Formyl-CoA(4-) + CO2  (cytoplasm)
   Genes: G_WP_088138593__46__1 [WP_088138593.1]
   Rhea 19335, 19336; KEGG R01908; MetaNetX MNXR102239

77. 6-phospho-beta-glucosidase (BGLA1)
   6-Phospho-beta-D-glucosyl-(1,4)-D-glucose + H2O -> D-Glucose + D-Glucose 6-phosphate  (cytoplasm)
   MetaNetX MNXR96242

78. L-galactonate oxidoreductase (GALCTLO), EC 1.1.1.
   NAD+ + L-Galactonate -> H+ + D-Tagaturonate + NADH  (cytoplasm)
   Genes: G_WP_088142178__46__1 [WP_088142178.1] or G_WP_088140647__46__1 [WP_088140647.1]
   Rhea 30184, 30186; MetaNetX MNXR99956

79. L-xylulokinase (XYLK2), EC 2.7.1.53
   ATP + L-Xylulose -> H+ + L-Xylulose 5-phosphate + ADP  (cytoplasm)
   Genes: G_WP_088138181__46__1 [WP_088138181.1]
   Rhea 18871, 18872; KEGG R01901; MetaNetX MNXR138925

80. 3,5-cyclic-nucleotide phosphodiesterase (CDGUNPD)
   Cyclic diguanosine monophosphate + H2O -> H+ + 5-Phosphoguanylyl(3->5)guanosine  (cytoplasm)
   Genes: G_WP_088139905__46__1 [WP_088139905.1] or G_WP_256942874__46__1 [WP_256942874.1]
   MetaNetX MNXR96524

81. 1-O-Methyl-Beta-D-glucuronidase (METGLCUR)
   1-O-methyl-Beta-D-glucuronate + H2O -> D-Glucuronate + Methanol  (cytoplasm)

82. Glucuronate isomerase (D-glucuronate) (GUI1), EC 5.3.1.12
   D-Glucuronate <-> D-Fructuronate  (cytoplasm)
   Rhea 13051, 13050; KEGG R01482; MetaNetX MNXR100468

83. Myo-Inositol:oxygen oxidoreductase (INOSTO), EC 1.13.99.1
   O2 + Myo-Inositol <-> H+ + D-Glucuronate + H2O  (cytoplasm)
   Rhea 23697, 23696; KEGG R01184; MetaNetX MNXR100839

84. 7-?-hydroxysteroid dehydrogenase (CHOLID)
   NAD+ + Cholate c -> H+ + 3?,12?-dihydroxy-7-oxo-5?-cholan-24-oate + NADH  (cytoplasm)
   Genes: G_WP_088157433__46__1 [WP_088157433.1]

85. Chito-oligosaccharide mono-deacetylase (DC6PDA)
   Diacetylchitobiose-6-phosphate + H2O -> Acetate + N-monoacetylchitobiose 6'-phosphate  (cytoplasm)
   Genes: G_WP_088157561__46__1 [WP_088157561.1]

86. NADPH-dependent curcumin reductase (CURR)
   H+ + Curcumin + NADPH -> NADP+ + Dihydrocurcumin  (cytoplasm)
   Genes: G_WP_088154159__46__1 [WP_088154159.1]

87. NADPH-dependent dihydrocurcumin reductase (DHCURR)
   H+ + NADPH + Dihydrocurcumin -> NADP+ + Tetrahydrocurcumin  (cytoplasm)
   Genes: G_WP_088154159__46__1 [WP_088154159.1]

88. 3-Methylbutanoyl-CoA:(acceptor) 2,3-oxidoreductase (MBCOAi), EC 1.3.8.4, 1.3.8.7, 1.3.99.10
   FAD + Isovaleryl-CoA -> FADH2 + 3-Methylbut-2-enoyl-CoA  (cytoplasm)
   Genes: G_WP_088143651__46__1 [WP_088143651.1]

89. 2-hydroxy-6-ketononotrienedioate hydrolase (HKNTDH), EC 3.7.1.14
   H2O + 2-hydroxy-6-ketononatrienedioate -> H+ + Fumarate + 2-Oxopent-4-enoate  (cytoplasm)
   MetaNetX MNXR138519

90. 2-hydroxyethyldisulfide reductase (2HESR)
   2 Reduced glutathione + 2-hydroxyethyldisulfide -> 2 Mercaptoethanol + Oxidized glutathione  (cytoplasm)
   Genes: G_WP_088158241__46__1 [WP_088158241.1]

91. 2-hydroxycyclohepta-1,4,6-triene-1-carboxyl-CoA thioesterase (2HPTCOAT)
   2-hydroxycyclohepta-1,4,6-triene-1-carboxyl-CoA + H2O -> 2-hydroxycyclohepta-1,4,6-triene-1-carboxylate + CoA  (cytoplasm)
   Genes: G_WP_088159485__46__1 [WP_088159485.1]

92. Galactonate dehydratase (GALCTND), EC 4.2.1.140, 4.2.1.6
   D-Galactonate -> H2O + 2-Dehydro-3-deoxy-D-galactonate  (cytoplasm)
   Genes: G_WP_088143011__46__1 [WP_088143011.1]
   Rhea 18651, 18652; KEGG R03033; MetaNetX MNXR99957

93. 2-dehydro-3-deoxygalactonokinase (DDGALK), EC 2.7.1.58, 2.7.1.178
   ATP + 2-Dehydro-3-deoxy-D-galactonate -> H+ + ADP + 2-Dehydro-3-deoxy-D-galactonate 6-phosphate  (cytoplasm)
   Genes: G_WP_088158295__46__1 [WP_088158295.1]
   Rhea 16527, 16525; KEGG R03387; MetaNetX MNXR97213

94. 3-sulfolactaldehyde reductase (3SLAR)
   Sulpholactaldehyde + H+ + NADH -> NAD+ + 2,3-Dihydroxypropane-1-sulfonate  (cytoplasm)
   Genes: G_WP_054456742__46__1 [WP_054456742.1]

95. Hydroxyphenylacetyl-CoA thioesterase (HPACOAT)
   3,4-dihydroxyphenylacetyl-CoA + H2O -> H+ + 3-4-Dihydroxyphenylacetate + CoA  (cytoplasm)
   Genes: G_WP_088139239__46__1 [WP_088139239.1]

96. D(-)-tartrate dehydratase (DTARTD), EC 4.2.1.81
   D-tartrate -> H2O + Oxaloacetate  (cytoplasm)
   Genes: G_WP_054457515__46__1 [WP_054457515.1]
   Rhea 18289, 18291; KEGG R00340; MetaNetX MNXR97802

97. Methylmalonyl-CoA decarboxylase (MMCD), EC 4.1.1.9, 4.1.1.41
   H+ + (S)-Methylmalonyl-CoA -> Propanoyl-CoA + CO2  (cytoplasm)
   Genes: G_WP_179216393__46__1 [WP_179216393.1]
   Rhea 21398, 21397; KEGG R00923; MetaNetX MNXR101656

98. UDPglucose pyrophosphohydrolase (UDPGPpp), EC 3.6.1.8, 3.6.1.45, 3.6.1.9
   H2O + UDPglucose -> 2 H+ + D-Glucose 1-phosphate + UMP  (periplasm)
   Genes: G_WP_088156504__46__1 [WP_088156504.1]
   Rhea 29558, 29557; KEGG R00287; MetaNetX MNXR143430

99. D-fructose 1-phosphate phosphatase (F1PP)
   D-Fructose 1-phosphate + H2O -> D-Fructose + Phosphate  (cytoplasm)
   Genes: G_WP_088157585__46__1 [WP_088157585.1]

100. Ribulose-5-Phosphate Phosphatase (RU5PP)
   D-Ribulose 5-phosphate + H2O -> D-Ribulose + Phosphate  (cytoplasm)
   Genes: G_WP_088157585__46__1 [WP_088157585.1]

101. Erythrose-4-phosphate phosphatase (E4PP)
   D-Erythrose 4-phosphate + H2O -> Phosphate + D-erythrose  (cytoplasm)
   Genes: G_WP_088157585__46__1 [WP_088157585.1]

102. 2 deoxyglucose 6 phosphatase (2DOXG6PP), EC 3.1.3.68
   2 Deoxy D glucose 6 phosphate + H2O -> Phosphate + 2 Deoxy D glucose  (cytoplasm)
   Genes: G_WP_088157585__46__1 [WP_088157585.1]
   Rhea 22239, 22237; KEGG R02587; MetaNetX MNXR94794

103. 3-phosphohydroxypyruvate phosphatase (HPYRP)
   H2O + 3-Phosphohydroxypyruvate -> Phosphate + Hydroxypyruvate  (cytoplasm)
   Genes: G_WP_088158400__46__1 [WP_088158400.1]

104. Hydroxypyruvate reductase (NADPH) (HPYRRy), EC 1.1.1.79, 1.1.1.81
   H+ + Hydroxypyruvate + NADPH -> NADP+ + (R)-Glycerate  (cytoplasm)
   Genes: G_WP_088158388__46__1 [WP_088158388.1] or G_WP_088156794__46__1 [WP_088156794.1] or G_WP_088138089__46__1 [WP_088138089.1] or G_WP_088157310__46__1 [WP_088157310.1] or G_WP_088156366__46__1 [WP_088156366.1] or G_WP_088141383__46__1 [WP_088141383.1] or G_WP_179216554__46__1 [WP_179216554.1]
   Rhea 18660, 18659; KEGG R01392; MetaNetX MNXR100336

105. Hydroxypyruvate reductase (NADH) (HPYRRx), EC 1.1.1.26, 1.1.1.29, 1.1.1.81
   H+ + Hydroxypyruvate + NADH -> NAD+ + (R)-Glycerate  (cytoplasm)
   Genes: G_WP_088158388__46__1 [WP_088158388.1] or G_WP_088156794__46__1 [WP_088156794.1] or G_WP_088138089__46__1 [WP_088138089.1] or G_WP_088157310__46__1 [WP_088157310.1] or G_WP_088156366__46__1 [WP_088156366.1] or G_WP_088141383__46__1 [WP_088141383.1] or G_WP_179216554__46__1 [WP_179216554.1]
   Rhea 17906, 17907; KEGG R01388; MetaNetX MNXR100325

106. D-xylonate dehydratase (DXYLTD)
   D-Xylonate <-> H2O + 2-dehydro-3-deoxy-D-arabinonate  (cytoplasm)
   Genes: G_WP_088157322__46__1 [WP_088157322.1]

107. 1,3-propanediol dehydrogenase (13PPDH2)
   H+ + 3-Hydroxypropanal + NADPH <-> 1,3-Propanediol + NADP+  (cytoplasm)
   Genes: G_WP_088153584__46__1 [WP_088153584.1] or G_WP_088153584__46__1 [WP_088153584.1]

108. Maltodextrin glucosidase (maltotriose) (MLTG1), EC 3.2.1.20
   H2O + Maltotriose -> Maltose + D-Glucose  (cytoplasm)
   Genes: G_WP_088159421__46__1 [WP_088159421.1]
   MetaNetX MNXR101619

109. Maltodextrin glucosidase (maltoheptaose) (MLTG5), EC 3.2.1.20
   H2O + Maltoheptaose -> D-Glucose + Maltohexaose  (cytoplasm)
   Genes: G_WP_088159421__46__1 [WP_088159421.1]
   MetaNetX MNXR101623

110. Maltodextrin glucosidase (maltohexaose) (MLTG4), EC 3.2.1.20
   Maltohexaose + H2O -> D-Glucose + Maltopentaose  (cytoplasm)
   Genes: G_WP_088159421__46__1 [WP_088159421.1]
   MetaNetX MNXR101622

111. Maltodextrin glucosidase (maltopentaose) (MLTG3), EC 3.2.1.20, 3.2.1.74
   Maltopentaose + H2O -> D-Glucose + Maltotetraose  (cytoplasm)
   Genes: G_WP_088159421__46__1 [WP_088159421.1]
   MetaNetX MNXR101621

112. Taurine dioxygenase (TAUDO), EC 1.14.11.17
   2-Oxoglutarate + O2 + Taurine -> H+ + Sulfite + Aminoacetaldehyde + Succinate + CO2  (cytoplasm)
   Genes: G_WP_088157074__46__1 [WP_088157074.1]
   Rhea 15909, 15910; KEGG R05320; MetaNetX MNXR104730

113. Phosphoglycolate phosphatase (PGLYCP), EC 3.1.3.18
   2-Phosphoglycolate + H2O -> Glycolate + Phosphate  (cytoplasm)
   Genes: G_WP_088158385__46__1 [WP_088158385.1]
   Rhea 14369, 14371; KEGG R01334; MetaNetX MNXR102543

114. Glycolate oxidase (GLYCTO2)
   Glycolate + Ubiquinone-8 -> Glyoxylate + Ubiquinol-8  (cytoplasm)
   Genes: G_WP_088154326__46__1 [WP_088154326.1] and G_WP_088139358__46__1 [WP_088139358.1] and G_WP_088154324__46__1 [WP_088154324.1]
   MetaNetX MNXR100339

115. Glycolate oxidase (GLYCTO4)
   Glycolate + 2-Demethylmenaquinone 8 -> Glyoxylate + 2-Demethylmenaquinol 8  (cytoplasm)
   Genes: G_WP_088154326__46__1 [WP_088154326.1] and G_WP_088139358__46__1 [WP_088139358.1] and G_WP_088154324__46__1 [WP_088154324.1]
   MetaNetX MNXR100341

116. Glycerol-2-phosphate phosphatase (G2PP), EC 3.1.3.19
   Glycerol 2-phosphate + H2O -> Phosphate + Glycerol  (cytoplasm)
   Genes: G_WP_054453195__46__1 [WP_054453195.1]
   Rhea 13106, 13108; KEGG R01043; MetaNetX MNXR99852

117. L-rhamnonate dehydratase (RHMND)
   L-rhamnonate <-> 2-dehydro-3-deoxy-L-rhamnonate + H2O  (cytoplasm)
   Genes: G_WP_088141566__46__1 [WP_088141566.1]

118. ?-D-ribose 1-methylphosphonate 5-triphosphate synthase (ARMEPNS)
   Methylphosphonic acid + ATP -> ?-D-ribose-1-methylphosphonate-5-triphosphate + Adenine  (cytoplasm)
   Genes: G_WP_088159454__46__1 [WP_088159454.1]

119. RPnTP hydrolase (RPNTPH)
   ?-D-ribose-1-methylphosphonate-5-triphosphate + H2O -> H+ + ?-D-ribose-1-methylphosphonate 5-phosphate + Diphosphate  (cytoplasm)
   Genes: G_WP_088159457__46__1 [WP_088159457.1]

120. Carbon-phosphorous lyase (CPL)
   ?-D-ribose-1-methylphosphonate 5-phosphate -> 5-phospho-?-D-ribose 1,2-cyclic phosphate + Methane  (cytoplasm)
   Genes: G_WP_088159455__46__1 [WP_088159455.1]

121. 3-Hydroxypropanal Dehydrogenase (3HPADHi)
   NAD+ + 3-Hydroxypropanal + H2O -> 2 H+ + NADH + 3-Hydroxypropanoate  (cytoplasm)
   Genes: G_WP_088157391__46__1 [WP_088157391.1]

122. Aldehyde dehydrogenase (phenylacetaldehyde, NAD) (ALDD19xr), EC 1.2.1.5, 1.2.1.39
   NAD+ + Phenylacetaldehyde + H2O <-> 2 H+ + Phenylacetic acid + NADH  (cytoplasm)
   Genes: G_WP_088157748__46__1 [WP_088157748.1]
   Rhea 21392, 21395; KEGG R02536; MetaNetX MNXR95743

123. Phenylacetate-CoA ligase (PACCOAL), EC 6.2.1.30
   Phenylacetic acid + ATP + CoA -> Phenylacetyl-CoA + Diphosphate + AMP  (cytoplasm)
   Genes: G_WP_088158409__46__1 [WP_088158409.1]
   Rhea 20959, 20958; KEGG R02539; MetaNetX MNXR102315

124. Ring 1,2-phenylacetyl-CoA epoxidase (NADPH) (PACCOAE)
   H+ + Phenylacetyl-CoA + O2 + NADPH -> NADP+ + H2O + Ring 1,2-epoxyphenylacetyl-CoA  (cytoplasm)
   Genes: G_WP_088139341__46__1 [WP_088139341.1]
   MetaNetX MNXR102314

125. Ring 1,2-epoxyphenylacetyl-CoA isomerase (oxepin-CoA forming) (REPHACCOAI)
   Ring 1,2-epoxyphenylacetyl-CoA <-> 2-oxepin-2(3H)-ylideneacetyl-CoA  (cytoplasm)
   Genes: G_WP_088139238__46__1 [WP_088139238.1]
   MetaNetX MNXR103993

126. Oxepin-CoA hydrolase/ 3-oxo-5,6-dehydrosuberyl-CoA semialdehyde dehydrogenase (NADP+) (OXCOAHDH)
   NADP+ + 2 H2O + 2-oxepin-2(3H)-ylideneacetyl-CoA -> 2 H+ + 3-oxo-5,6-dehydrosuberyl-CoA + NADPH  (cytoplasm)
   Genes: G_WP_088153651__46__1 [WP_088153651.1]
   Rhea 34875, 34876; MetaNetX MNXR102240

127. 3-oxo-5,6-dehydrosuberyl-CoA thiolase (OXDHCOAT), EC 2.3.1.223
   3-oxo-5,6-dehydrosuberyl-CoA + CoA -> Acetyl-CoA + 2,3-dehydroadipyl-CoA  (cytoplasm)
   Genes: G_WP_088139238__46__1 [WP_088139238.1] and G_WP_088159552__46__1 [WP_088159552.1]
   Rhea 34441, 34440; MetaNetX MNXR102241

128. 2,3-dehydroadipyl-CoA hydratase (DHACOAH), EC 4.2.1.17
   H2O + 2,3-dehydroadipyl-CoA <-> (3S)-3-Hydroxyadipyl-CoA  (cytoplasm)
   Genes: G_WP_013391155__46__1 [WP_013391155.1] or G_WP_088156041__46__1 [WP_088156041.1] or G_WP_088157824__46__1 [WP_088157824.1] or G_WP_088156542__46__1 [WP_088156542.1] or G_WP_088138514__46__1 [WP_088138514.1] or G_WP_088156289__46__1 [WP_088156289.1]
   Rhea 34864, 34866; MetaNetX MNXR97357

129. 3-hydroxyadipyl-CoA dehydrogenase (NAD+) (HADPCOADH3), EC 1.1.1.35, 1.1.1.157
   NAD+ + (3S)-3-Hydroxyadipyl-CoA <-> H+ + 3-Oxoadipyl-CoA + NADH  (cytoplasm)
   Genes: G_WP_088143193__46__1 [WP_088143193.1] or G_WP_088156033__46__1 [WP_088156033.1] or G_WP_088156594__46__1 [WP_088156594.1] or G_WP_088156291__46__1 [WP_088156291.1] or G_WP_088157848__46__1 [WP_088157848.1]
   Rhea 34851, 34852; KEGG R06941; MetaNetX MNXR100555

130. Acetyl-CoA:acetoacetyl-CoA transferase (ACACCT), EC 2.8.3.9, 2.8.3.8
   Acetyl-CoA + Acetoacetate -> Acetate + Acetoacetyl-CoA  (cytoplasm)
   Genes: G_WP_088139081__46__1 [WP_088139081.1] and G_WP_054450695__46__1 [WP_054450695.1]
   Rhea 27809, 27807; KEGG R01359; MetaNetX MNXR95193

131. Acetyl-CoA:butyrate-CoA transferase (BUTCT), EC 2.8.3.8
   Acetyl-CoA + Butyrate (n-C4:0) -> Acetate + Butanoyl-CoA  (cytoplasm)
   Genes: G_WP_088139081__46__1 [WP_088139081.1] and G_WP_054450695__46__1 [WP_054450695.1]
   MetaNetX MNXR96217

132. Acetyl-CoA:hexanoate-CoA transferase (HXCT), EC 2.8.3.8
   Acetyl-CoA + Hexanoate (n-C6:0) -> Acetate + Hexanoyl-CoA (n-C6:0CoA)  (cytoplasm)
   Genes: G_WP_088139081__46__1 [WP_088139081.1] and G_WP_054450695__46__1 [WP_054450695.1]
   MetaNetX MNXR100751

133. Phenylacetyl-CoA thioesterase (PACOAT)
   Phenylacetyl-CoA + H2O -> H+ + Phenylacetic acid + CoA  (cytoplasm)
   Genes: G_WP_088139239__46__1 [WP_088139239.1]

134. UDPgalactose pyrophosphohydrolase (UDPGALPpp), EC 3.6.1.45
   H2O + UDPgalactose -> Alpha-D-Galactose 1-phosphate + 2 H+ + UMP  (periplasm)
   Genes: G_WP_088143777__46__1 [WP_088143777.1]
   MetaNetX MNXR105060

135. UDP-N-acetyl-D-glucosamine pyrophosphohydrolase (periplasm) (UACGAMPpp), EC 3.6.1.45
   H2O + UDP-N-acetyl-D-glucosamine -> 2 H+ + N-Acetyl-D-glucosamine 1-phosphate + UMP  (periplasm)
   Genes: G_WP_088143777__46__1 [WP_088143777.1]
   MetaNetX MNXR105020

136. UDP-N-acetyl-D-galactosamine pyrophosphohydrolase (periplasm) (UACGALPpp), EC 3.6.1.45
   H2O + UDP-N-acetyl-D-galactosamine -> 2 H+ + N-Acetyl-D-galactosamine 1-phosphate + UMP  (periplasm)
   Genes: G_WP_088143777__46__1 [WP_088143777.1]
   MetaNetX MNXR105017

137. UDP-D-glucuronate pyrophosphohydrolase (periplasm) (UGLCURPpp)
   H2O + UDP-D-glucuronate -> 2 H+ + D-Glucuronate 1-phosphate + UMP  (periplasm)
   Genes: G_WP_088143777__46__1 [WP_088143777.1]
   Rhea 29562, 29559; MetaNetX MNXR105055

138. Gamma-glutamyl-gamma-aminobutyric acid hydrolase (GGGABAH), EC 3.5.1.94
   Gamma-glutamyl-gamma aminobutyric acid + H2O -> L-Glutamate + 4-Aminobutanoate  (cytoplasm)
   Rhea 19740, 19739; KEGG R07419; MetaNetX MNXR100114

139. Gamma glutamyl putrescine synthase (GGPTRCS), EC 6.3.1.11
   ATP + L-Glutamate + Putrescine -> H+ + ADP + Phosphate + Gamma-glutamyl-putrescine  (cytoplasm)
   Genes: G_WP_088143506__46__1 [WP_088143506.1]
   MetaNetX MNXR100132

140. Gamma glutamyl putrescine oxidase (GGPTRCO)
   O2 + Gamma-glutamyl-putrescine + H2O -> Ammonium + Hydrogen peroxide + Gamma-glutamyl-gamma-butyraldehyde  (cytoplasm)
   Genes: G_WP_088156680__46__1 [WP_088156680.1]
   MetaNetX MNXR100131

141. Gamma-glutamyl-gamma aminobutyric acid dehydrogenase (GGGABADr), EC 1.2.1.-
   NADP+ + H2O + Gamma-glutamyl-gamma-butyraldehyde <-> Gamma-glutamyl-gamma aminobutyric acid + 2 H+ + NADPH  (cytoplasm)
   Genes: G_WP_088156674__46__1 [WP_088156674.1] or G_WP_054455268__46__1 [WP_054455268.1] or G_WP_054455268__46__1 [WP_054455268.1] or G_WP_054455268__46__1 [WP_054455268.1] or G_WP_088158408__46__1 [WP_088158408.1] or G_WP_088157391__46__1 [WP_088157391.1] or G_WP_088157132__46__1 [WP_088157132.1]
   Rhea 28410, 28412; KEGG R07418; MetaNetX MNXR100113

142. Gluconokinase (GNK), EC 2.7.1.12
   ATP + D-Gluconate -> H+ + ADP + 6-Phospho-D-gluconate  (cytoplasm)
   Rhea 19434, 19436; KEGG R01737; MetaNetX MNXR100390

143. Phosphogluconate phosphatase (GNP)
   6-Phospho-D-gluconate + H2O -> Phosphate + D-Gluconate  (cytoplasm)
   Genes: G_WP_179216389__46__1 [WP_179216389.1]

144. 5-keto-D-gluconate 5-reductase (5DKGR)
   NAD+ + D-Gluconate <-> H+ + 5-Dehydro-D-gluconate + NADH  (cytoplasm)
   Genes: G_WP_088155023__46__1 [WP_088155023.1] or G_WP_088138756__46__1 [WP_088138756.1]

145. 5-dehydro-D-gluconate reductase (5DGLCNR), EC 1.1.1.69
   H+ + 5-Dehydro-D-gluconate + NADPH -> D-Gluconate + NADP+  (cytoplasm)
   Genes: G_WP_088155023__46__1 [WP_088155023.1]
   Rhea 23937, 23939; KEGG R01740; MetaNetX MNXR95065